allOutput (diCenzo-GC/S_meliloti_pSymA_swapping): Tyrosine metabolism
Organism: an organism or community that the file does not name
5 reactions and 4 genes.
The model file names no subsystems; reactions are grouped by the subsystem or pathway that their identifiers have in BiGG, VMH, KEGG or MetaCyc, so a group may be only a fragment of its pathway.

reaction | equation | compartment | EC | gene rule | PMID
rxn01203 | 2,4-Dihydroxyhept-2-enedioate => Pyruvate + 4-Oxobutanoate | cytosol | 4.1.2.- | smc02778 | -
L-Tyrosine carboxy-lyase | H+ + L-Tyrosine => CO2 + Tyramine | cytosol | 4.1.1.25, 4.1.1.28 | smb21414 | -
Homogentisate:oxygen 1,2-oxidoreductase (decyclizing) | O2 + Homogentisate => H+ + 4-Maleylacetoacetate | cytosol | 1.13.11.5 | smc03208 | -
4-Maleylacetoacetate cis-trans-isomerase | 4-Maleylacetoacetate <=> Fumarylacetoacetate | cytosol | 5.2.1.2 | smc03206 | -
4-Fumarylacetoacetate fumarylhydrolase | H2O + Fumarylacetoacetate <=> H+ + Fumarate + Acetoacetate | cytosol | 3.7.1.2 | smc03206 | -